Cysteine and methionine metabolism in Kytococcus sedentarius (strain ATCC 14392 / DSM 20547 / CCM 314 / 541)
Subsystem of Path2Models BMID000000140788, a genome-scale metabolic model of Kytococcus sedentarius (strain ATCC 14392 / DSM 20547 / CCM 314 / 541). It holds 30 reactions and 29 genes.
The model assigns no subsystems; reactions are grouped by the KEGG pathway of their KEGG reaction, so a group may be only a fragment of its pathway. Arrows are two-way because the pipeline did not curate directions.

reaction | equation | compartment | EC | gene rule | PMID
MNXR861_i: ATP:L-aspartate 4-phosphotransferase | ATP + L-aspartate(1-) <=> 4-phosphonato-L-aspartic acid(2-) + ADP | intracellular | 2.7.2.4 | Ksed_19620 or Ksed_25490 or MetaCyc_GI4L_1954_MONOMER or MetaCyc_GI4L_2537_MONOMER | -
MNXR832_i: L-Aspartate-4-semialdehyde:NADP+ oxidoreductase (phosphorylating) | H(+) + 4-phosphonato-L-aspartic acid(2-) + NADPH <=> L-aspartate 4-semialdehyde + NADP(+) + phosphate | intracellular | 1.2.1.11 | Ksed_19630 or MetaCyc_GI4L_1955_MONOMER | -
MNXR3044_i: L-Homoserine:NAD+ oxidoreductase | H(+) + NADH(2-) + L-aspartate 4-semialdehyde <=> L-homoserine zwitterion + NAD(+) | intracellular | 1.1.1.3 | Ksed_14810 | -
MNXR3045_i: L-homoserine:NADP+ oxidoreductase | H(+) + L-aspartate 4-semialdehyde + NADPH <=> L-homoserine zwitterion + NADP(+) | intracellular | 1.1.1.3 | Ksed_14810 or MetaCyc_GI4L_1476_MONOMER | -
MNXR3046_i: Acetyl-CoA:L-homoserine O-acetyltransferase | CoA + O-acetyl-L-homoserine zwitterion <=> acetyl-CoA(4-) + L-homoserine zwitterion | intracellular | 2.3.1.31 | Ksed_04800 or MetaCyc_GI4L_476_MONOMER | -
MNXR4808_i: acetyl-CoA:L-serine O-acetyltransferase | CoA + O-acetyl-L-serine zwitterion <=> acetyl-CoA(4-) + L-serine | intracellular | 2.3.1.30 | Ksed_26170 or MetaCyc_GI4L_2605_MONOMER | -
MNXR4815_i: L-Serine hydro-lyase | 2-aminoacrylic acid + H2O <=> L-serine | intracellular | 4.3.1.17 | Ksed_16840 | -
MNXR55735_i: Methylthioadenosine methylthioribohydrolase | adenine + 5-S-methyl-5-thio-alpha-D-ribofuranose <=> 5'-S-methyl-5'-thioadenosine + H2O | intracellular | 3.2.2.16, 3.2.2.9 | Ksed_04820 or MetaCyc_GI4L_478_MONOMER | -
MNXR3639_i: S-methyl-5'-thioadenosine:phosphate S-methyl-5-thio-alpha-D-ribosyl-transferase | adenine + S-methyl-5-thio-alpha-D-ribose 1-phosphate(2-) <=> 5'-S-methyl-5'-thioadenosine + phosphate | intracellular | 2.4.2.28 | MetaCyc_GI4L_478_MONOMER | -
MNXR1361_i: L-cystathionine L-homocysteine-lyase (deaminating; pyruvate-forming) | H2O + L-cystathionine dizwitterion <=> homocysteine zwitterion + NH4(+) + pyruvate | intracellular | 4.4.1.8 | Ksed_14610 or MetaCyc_GI4L_2483_MONOMER | -
MNXR7613_i: 5-Methyltetrahydropteroyltri-L-glutamate:L-homocysteine S-methyltransferase | homocysteine zwitterion + 5-methyltetrahydropteroyltri-L-glutamate(4-) <=> tetrahydropteroyltri-L-glutamate(4-) + L-methionine zwitterion | intracellular | 2.1.1.14 | Ksed_04810 or MetaCyc_GI4L_477_MONOMER | -
MNXR3487_i: ATP:L-methionine S-adenosyltransferase | H2O + ATP + L-methionine zwitterion <=> diphosphate(3-) + S-adenosyl-L-methionine + phosphate | intracellular | 2.5.1.6 | Ksed_12750 or MetaCyc_GI4L_1270_MONOMER | -
MNXR2929_i: S-Adenosyl-L-methionine:L-homocysteine S-methyltransferase | H(+) + S-adenosyl-L-homocysteine + L-methionine zwitterion <=> homocysteine zwitterion + S-adenosyl-L-methionine | intracellular | 2.1.1.-, 2.1.1.10 | Ksed_04810 | -
MNXR30666_i: O-acetyl-L-homoserine:hydrogen sulfide S-(3-amino-3-carboxypropyl)transferase | O-acetyl-L-homoserine zwitterion + hydrogen sulfide <=> homocysteine zwitterion + acetate | intracellular | 2.5.1.49, 4.2.99.10, 4.2.99.8 | Ksed_04790 or MetaCyc_GI4L_475_MONOMER | -
MNXR30965_i: O3-acetyl-L-serine:hydrogen-sulfide 2-amino-2-carboxyethyltransferase | acetate + L-cysteine zwitterion <=> O-acetyl-L-serine zwitterion + hydrogen sulfide | intracellular | 2.5.1.47, 2.5.1.49, 2.5.1.65, 4.2.99.8 | Ksed_26180 or MetaCyc_GI4L_2606_MONOMER | -
MNXR1354_i: O3-Acetyl-L-serine acetate-lyase (adding hydrogen sulfide) | H(+) + S-sulfo-L-cysteine + acetate <=> trioxidosulfanidosulfate(1-) + O-acetyl-L-serine zwitterion | intracellular | 2.5.1.47, 2.5.1.48 | MetaCyc_GI4L_2606_MONOMER | -
MNXR5885_i: 3-Mercaptopyruvate:cyanide sulfurtransferase | pyruvate + trioxidosulfanidosulfate(1-) <=> 3-mercaptopyruvate + HSO(3)(-) | intracellular | 2.8.1.2 | Ksed_11880 | -
MNXR14935_i: O-acetyl-L-homoserine acetate-lyase (L-homocysteine forming) | H(+) + thioredoxin + trioxidosulfanidosulfate(1-) + O-acetyl-L-homoserine zwitterion <=> homocysteine zwitterion + thioredoxin disulfide + acetate + HSO(3)(-) | intracellular | 2.5.1.49 | Ksed_04790 | -
MNXR3488_i: O-Acetyl-L-homoserine succinate-lyase (adding cysteine) | H(+) + acetate + L-cystathionine dizwitterion <=> L-cysteine zwitterion + O-acetyl-L-homoserine zwitterion | intracellular | 2.5.1.48, 2.5.1.49, 4.2.99.9 | MetaCyc_GI4L_2483_MONOMER | -
MNXR32753_i: L-Cysteine hydrogen-sulfide-lyase (deaminating; pyruvate-forming) | H2O + L-cysteine zwitterion <=> H(+) + NH4(+) + pyruvate + hydrogen sulfide | intracellular | 4.1.99.1, 4.4.1.1, 4.4.1.8 | Ksed_14610 | -
MNXR3491_i: L-methionine methanethiol-lyase (deaminating;2-oxobutanoate-forming) | H2O + L-methionine zwitterion <=> NH4(+) + 2-oxobutanoate + methanethiol | intracellular | 4.4.1.11 | Ksed_24950 | -
MNXR4845_i: O-Succinyl-L-homoserine succinate-lyase (deaminating; 2-oxobutanoate-forming) | H(+) + H2O + O-succinyl-L-homoserinate(1-) <=> 2 H(+) + NH4(+) + 2-oxobutanoate + succinate(2-) | intracellular | 2.5.1.48, 4.2.99.9 | MetaCyc_GI4L_2483_MONOMER | -
MNXR1351_i: L-Cystine L-Cysteine-lyase (deaminating) | H2O + L-cystine zwitterion <=> NH4(+) + pyruvate + 3-disulfanyl-L-alanine zwitterion | intracellular | 4.4.1.1, 4.4.1.8 | Ksed_14610 | -
MNXR4843_i: O-Succinyl-L-homoserine succinate-lyase (adding cysteine) | H(+) + succinate(2-) + L-cystathionine dizwitterion <=> L-cysteine zwitterion + O-succinyl-L-homoserinate(1-) | intracellular | 2.5.1.48, 4.2.99.9 | MetaCyc_GI4L_2483_MONOMER | -
MNXR3495_i: 5-Methyltetrahydrofolate:L-homocysteine S-methyltransferase | L-methionine zwitterion + (6S)-5,6,7,8-tetrahydrofolate <=> homocysteine zwitterion + 5-methyltetrahydrofolate(2-) | intracellular | 2.1.1.13, 2.1.1.14 | Ksed_04810 | -
MNXR949_i: Trimethylaminoacetate:L-homosysteine S-methyltransferase | homocysteine zwitterion + betaine <=> N,N-dimethylglycine zwitterion + L-methionine zwitterion | intracellular | 2.1.1.5 | Ksed_04810 | -
MNXR4623_i: S-(5-deoxy-D-ribos-5-yl)-L-homocysteine homocysteine-lyase [(4S)-4,5-dihydroxypentan-2,3-dione-forming] | homocysteine zwitterion + (S)-4,5-dihydroxypentane-2,3-dione <=> S-(5-deoxy-D-ribos-5-yl)-L-homocysteine zwitterion | intracellular | 4.4.1.21 | - | -
MNXR579_i: S-Adenosyl-L-homocysteine homocysteinylribohydrolase | adenine + S-(5-deoxy-D-ribos-5-yl)-L-homocysteine zwitterion <=> S-adenosyl-L-homocysteine + H2O | intracellular | 3.2.2.9 | Ksed_04820 or MetaCyc_GI4L_478_MONOMER | -
MNXR31786_i: L-cysteate:2-oxoglutarate aminotransferase | 2-oxoglutarate + L-cysteate(1-) <=> 3-sulfonatopyruvate(2-) + L-glutamate | intracellular | 2.6.1.1 | MetaCyc_GI4L_595_MONOMER or MetaCyc_GI4L_2096_MONOMER | -
MNXR3650_i: 5-Methylthio-5-deoxy-D-ribose-1-phosphate ketol-isomerase | S-methyl-5-thio-alpha-D-ribose 1-phosphate(2-) <=> S-methyl-5-thio-D-ribulose 1-phosphate(2-) | intracellular | 5.3.1.23 | - | -

Genes: Ksed_19620, Ksed_25490, MetaCyc_GI4L_1954_MONOMER, MetaCyc_GI4L_2537_MONOMER, Ksed_19630, MetaCyc_GI4L_1955_MONOMER, Ksed_14810, MetaCyc_GI4L_1476_MONOMER, Ksed_04820, MetaCyc_GI4L_478_MONOMER, Ksed_14610, MetaCyc_GI4L_2483_MONOMER, Ksed_04810, MetaCyc_GI4L_477_MONOMER, Ksed_12750, MetaCyc_GI4L_1270_MONOMER, Ksed_24950, Ksed_26180, MetaCyc_GI4L_2606_MONOMER, Ksed_26170, MetaCyc_GI4L_2605_MONOMER, Ksed_16840, Ksed_11880, Ksed_04800, MetaCyc_GI4L_476_MONOMER, Ksed_04790, MetaCyc_GI4L_475_MONOMER, MetaCyc_GI4L_595_MONOMER, MetaCyc_GI4L_2096_MONOMER